EMBL GEMs Culturomica massiliensis Marseille P2698: Cofactor and Prosthetic Group Biosynthesis
Organism: Culturomica massiliensis Marseille P2698
93 reactions and 67 genes.
The model file names no subsystems; reactions are grouped by the subsystem or pathway that their identifiers have in BiGG, VMH, KEGG or MetaCyc, so a group may be only a fragment of its pathway.

reaction | equation | compartment | EC | gene rule | PMID
4HTHRK: 4-Hydroxy-L-threonine kinase | 4-Hydroxy-L-threonine + ATP => ADP + H+ + O-Phospho-4-hydroxy-L-threonine | cytosol | 2.7.1 | - | -
OHPBAT: O-Phospho-4-hydroxy-L-threonine:2-oxoglutarate aminotransferase | L-Glutamate + 2-Oxo-3-hydroxy-4-phosphobutanoate <=> 2-Oxoglutarate + O-Phospho-4-hydroxy-L-threonine | cytosol | 2.6.1.52 | - | -
ADCL: 4-aminobenzoate synthase | 4-amino-4-deoxychorismate => 4-Aminobenzoate + H+ + Pyruvate | cytosol | 4.1.3.38 | WP_068689483.1 | -
DHPS2: Dihydropteroate synthase | 4-Aminobenzoate + 6-hydroxymethyl-dihydropterin pyrophosphate => Dihydropteroate + Diphosphate | cytosol | 2.5.1.15 | WP_068689721.1 | -
DHFS: Dihydrofolate synthase | ATP + Dihydropteroate + L-Glutamate => ADP + 7,8-Dihydrofolate + H+ + Phosphate | cytosol | 6.3.2.17 | WP_068688999.1 | -
DHFR: Dihydrofolate reductase | 7,8-Dihydrofolate + H+ + NADPH <=> NADP+ + 5,6,7,8-Tetrahydrofolate | cytosol | 1.5.1.3 | WP_082989315.1 | -
DXPS: 1-deoxy-D-xylulose 5-phosphate synthase | Glyceraldehyde 3-phosphate + H+ + Pyruvate => CO2 + 1-deoxy-D-xylulose 5-phosphate | cytosol | 2.2.1.7 | WP_068691418.1 | -
DXPRIi: 1-deoxy-D-xylulose reductoisomerase | 1-deoxy-D-xylulose 5-phosphate + H+ + NADPH => 2-C-methyl-D-erythritol 4-phosphate + NADP+ | cytosol | 1.1.1.267 | WP_068689610.1 | -
MEPCT: 2-C-methyl-D-erythritol 4-phosphate cytidylyltransferase | 2-C-methyl-D-erythritol 4-phosphate + CTP + H+ => 4-(cytidine 5'-diphospho)-2-C-methyl-D-erythritol + Diphosphate | cytosol | 2.7.7.60 | WP_068688571.1 or WP_068688575.1 | -
CDPMEK: 4-(cytidine 5'-diphospho)-2-C-methyl-D-erythritol kinase | 4-(cytidine 5'-diphospho)-2-C-methyl-D-erythritol + ATP => 2-phospho-4-(cytidine 5'-diphospho)-2-C-methyl-D-erythritol + ADP + H+ | cytosol | 2.7.1.148 | WP_021988925.1 | -
MECDPS: 2-C-methyl-D-erythritol 2,4-cyclodiphosphate synthase | 2-phospho-4-(cytidine 5'-diphospho)-2-C-methyl-D-erythritol => 2-C-methyl-D-erythritol 2,4-cyclodiphosphate + CMP | cytosol | 4.6.1.12 | WP_021987127.1 | -
THZPSN: Thiazole phosphate synthesis | ATP + L-Cysteine + 1-deoxy-D-xylulose 5-phosphate + L-Tyrosine => 4-Methyl-5-(2-phosphoethyl)-thiazole + L-Alanine + AMP + CO2 + H+ + H2O + Diphosphate + 4-Hydroxy-benzyl alcohol | cytosol | - | WP_068692253.1 | -
TMPPP: Thiamine-phosphate diphosphorylase | 2-Methyl-4-amino-5-hydroxymethylpyrimidine diphosphate + 4-Methyl-5-(2-phosphoethyl)-thiazole + H+ => Diphosphate + Thiamin monophosphate | cytosol | 2.5.1.3 | WP_068689839.1 or WP_068689845.1 | -
TMPK: Thiamine-phosphate kinase | ATP + Thiamin monophosphate => ADP + Thiamine diphosphate | cytosol | 2.7.4.16 | WP_068691828.1 | -
ALATA_L2: Alanine transaminase | L-Alanine + Pyridoxal 5'-phosphate => Pyridoxamine 5'-phosphate + Pyruvate | cytosol | - | WP_021987477.1 | -
PYAM5PO: Pyridoxamine 5'-phosphate oxidase | H2O + O2 + Pyridoxamine 5'-phosphate => Hydrogen peroxide + Ammonium + Pyridoxal 5'-phosphate | cytosol | 1.4.3.5 | - | -
ALATA_D2: D-alanine transaminase | D-Alanine + Pyridoxal 5'-phosphate => Pyridoxamine 5'-phosphate + Pyruvate | cytosol | - | WP_021987477.1 | -
AMPMS: 4-amino-2-methyl-5-phosphomethylpyrimidine synthetase | 5-amino-1-(5-phospho-D-ribosyl)imidazole + H2O => 4-Amino-2-methyl-5-phosphomethylpyrimidine + 2 Formate + 4 H+ | cytosol | - | WP_068689843.1 | -
PMPK: Phosphomethylpyrimidine kinase | 4-Amino-2-methyl-5-phosphomethylpyrimidine + ATP => 2-Methyl-4-amino-5-hydroxymethylpyrimidine diphosphate + ADP | cytosol | 2.7.4.7 | WP_021987058.1 or WP_068689839.1 | -
AMPMS2: 4-amino-2-methyl-5-phosphomethylpyrimidine synthetase | 5-amino-1-(5-phospho-D-ribosyl)imidazole + H2O + NAD+ => 4-Amino-2-methyl-5-phosphomethylpyrimidine + 2 Formate + 3 H+ + NADH | cytosol | - | WP_068689843.1 | -
ASP1DC: Aspartate 1-decarboxylase | L-Aspartate + H+ => Beta-Alanine + CO2 | cytosol | 4.1.1.15 | WP_021987726.1 | -
PANTS: Pantothenate synthase | Beta-Alanine + ATP + (R)-Pantoate => AMP + H+ + (R)-Pantothenate + Diphosphate | cytosol | 6.3.2.1 | WP_068691385.1 | -
PNTK: Pantothenate kinase | ATP + (R)-Pantothenate => D-4'-Phosphopantothenate + ADP + H+ | cytosol | 2.7.1.33 | WP_068691236.1 or WP_068691946.1 | -
ASPO3: L-aspartate oxidase | L-Aspartate + Ubiquinone-8 => H+ + Iminoaspartate + Ubiquinol-8 | cytosol | - | WP_021988885.1 | -
QULNS: Quinolinate synthase | Dihydroxyacetone phosphate + Iminoaspartate => 2 H2O + Phosphate + Quinolinate | cytosol | 2.5.1.72 | WP_068689613.1 | -
NNDPR: Nicotinate-nucleotide diphosphorylase (carboxylating) | 2 H+ + 5-Phospho-alpha-D-ribose 1-diphosphate + Quinolinate => CO2 + Nicotinate D-ribonucleotide + Diphosphate | cytosol | 2.4.2.19 | WP_021988886.1 | -
ASPO4: L-aspartate oxidase | L-Aspartate + Menaquinone 8 => H+ + Iminoaspartate + Menaquinol 8 | cytosol | - | WP_021988885.1 | -
ASPO5: L-aspartate oxidase | L-Aspartate + Fumarate => H+ + Iminoaspartate + Succinate | cytosol | 1.5.99 | WP_021988885.1 | -
ASPO6: L-aspartate oxidase | L-Aspartate + O2 => H+ + Hydrogen peroxide + Iminoaspartate | cytosol | 1.4.3.16 | WP_021988885.1 | -
BTS3r: Biotin synthase | Dethiobiotin + 2 Sulfur <=> Biotin + Hydrogen sulfide | cytosol | 2.8.1.6 | WP_068691582.1 | -
BTS4: Biotin synthase | S-Adenosyl-L-methionine + Dethiobiotin + Sulfur => Biotin + 5'-Deoxyadenosine + H+ + L-Methionine | cytosol | 2.8.1.6 | WP_068692110.1 | -
5DOAN: 5'-deoxyadenosine nuclosidase | 5'-Deoxyadenosine + H2O => 5'-deoxyribose + Adenine | cytosol | - | WP_068689762.1 | -
DB4PS: 3,4-Dihydroxy-2-butanone-4-phosphate synthase | D-Ribulose 5-phosphate => 3,4-dihydroxy-2-butanone 4-phosphate + Formate + H+ | cytosol | 4.1.99.12 | WP_021988260.1 | -
RBFSa: Riboflavin synthase | 4-(1-D-Ribitylamino)-5-aminouracil + 3,4-dihydroxy-2-butanone 4-phosphate => 6,7-Dimethyl-8-(1-D-ribityl)lumazine + 2 H2O + Phosphate | cytosol | 2.5.1.78 | WP_021988261.1 or (WP_021988261.1 and WP_068690581.1) | -
RBFSb: Riboflavin synthase | 2 6,7-Dimethyl-8-(1-D-ribityl)lumazine => 4-(1-D-Ribitylamino)-5-aminouracil + Riboflavin | cytosol | 2.5.1.9 | WP_068690581.1 or (WP_021988261.1 and WP_068690581.1) | -
RBFK: Riboflavin kinase | ATP + Riboflavin => ADP + FMN + H+ | cytosol | 2.7.1.26 | WP_068691549.1 | -
FMNAT: FMN adenylyltransferase | ATP + FMN + H+ => FAD + Diphosphate | cytosol | 2.7.7.2 | WP_068691549.1 | -
DHBSH_1: 2 3 dihydroxybenzoylserine hydrolase | 2,3-dihydroxybenzoylserine + H2O => 2,3-Dihydroxybenzoate + H+ + L-Serine | cytosol | - | - | -
DHBS: 2,3-dihydroxybenzoate adenylate synthase | 2,3-Dihydroxybenzoate + ATP + H+ => (2,3-Dihydroxybenzoyl)adenylate + Diphosphate | cytosol | 2.7.7.58 | - | -
ENTCS_1: Enterochelin synthase | 3 (2,3-Dihydroxybenzoyl)adenylate + 3 L-seryl-AMP => 6 AMP + Enterochelin + 6 H+ | cytosol | - | - | -
SERASr: (L-seryl)adenylate synthase | ATP + H+ + L-Serine <=> Diphosphate + L-seryl-AMP | cytosol | - | WP_068688801.1 | -
DMPPS: 1-hydroxy-2-methyl-2-(E)-butenyl 4-diphosphate reductase (dmpp) | H+ + 1-hydroxy-2-methyl-2-(E)-butenyl 4-diphosphate + NADH => Dimethylallyl diphosphate + H2O + NAD+ | cytosol | 1.17.1.2 | WP_068692173.1 or WP_082989318.1 | -
DMATT: Dimethylallyltranstransferase | Dimethylallyl diphosphate + Isopentenyl diphosphate => Geranyl diphosphate + Diphosphate | cytosol | 2.5.1.1 | WP_021987787.1 | -
GRTT: Geranyltranstransferase | Geranyl diphosphate + Isopentenyl diphosphate => Farnesyl diphosphate + Diphosphate | cytosol | 2.5.1.10 | WP_021987787.1 | -
OCTDPS: Octaprenyl pyrophosphate synthase | Farnesyl diphosphate + 5 Isopentenyl diphosphate => All-trans-Octaprenyl diphosphate + 5 Diphosphate | cytosol | 2.5.1.90 | - | -
DHNAOT: 1,4-dihydroxy-2-naphthoate octaprenyltransferase | 1,4-Dihydroxy-2-naphthoate + All-trans-Octaprenyl diphosphate => 2-Demethylmenaquinone 8 + CO2 + H+ + Diphosphate | cytosol | - | WP_068689980.1 | -
DHNAOT4: 1,4-dihydroxy-2-naphthoate octaprenyltransferase | 1,4-Dihydroxy-2-naphthoate + H+ + All-trans-Octaprenyl diphosphate => 2-Demethylmenaquinol 8 + CO2 + Diphosphate | cytosol | 2.5.1.74 | WP_068689980.1 | -
AMMQLT8: S-adenosylmethione:2-demthylmenaquinole methyltransferase (menaquinone 8) | 2-Demethylmenaquinol 8 + S-Adenosyl-L-methionine => S-Adenosyl-L-homocysteine + H+ + Menaquinol 8 | cytosol | 2.1.1.163 | WP_021989000.1 | -
UDCPDPS: Undecaprenyl diphosphate synthase | Farnesyl diphosphate + 8 Isopentenyl diphosphate => 8 Diphosphate + Undecaprenyl diphosphate | cytosol | 2.5.1, 2.5.1.31, 2.5.1. | WP_021988048.1 | -
IPDDI: Isopentenyl-diphosphate D-isomerase | Isopentenyl diphosphate <=> Dimethylallyl diphosphate | cytosol | 5.3.3.2 | WP_021987498.1 | -
E4PD: Erythrose 4-phosphate dehydrogenase | D-Erythrose 4-phosphate + H2O + NAD+ <=> 4-Phospho-D-erythronate + 2 H+ + NADH | cytosol | 1.2.1.72 | WP_068692213.1 | -
PERD: Erythronate 4-phosphate (4per) dehydrogenase | 4-Phospho-D-erythronate + NAD+ <=> H+ + NADH + 2-Oxo-3-hydroxy-4-phosphobutanoate | cytosol | 1.1.1.290 | WP_068691945.1 | -
GDPDPK: GDP diphosphokinase | ATP + GDP => AMP + H+ + Guanosine 3',5'-bis(diphosphate) | cytosol | 2.7.6.5 | WP_021988053.1 | -
PPGPPDP: Guanosine-3',5'-bis(diphosphate) 3'-diphosphatase | H2O + Guanosine 3',5'-bis(diphosphate) => GDP + Diphosphate | cytosol | 3.1.7.2 | WP_021988053.1 or WP_068689092.1 | -
GTHOr: Glutathione oxidoreductase | Oxidized glutathione + H+ + NADPH <=> 2 Reduced glutathione + NADP+ | cytosol | 1.8.1.7 | WP_068691888.1 | -
FALGTHLs: Formaldehyde glutathione ligase (spontaneous) | Formaldehyde + Reduced glutathione <=> Hydroxymethylglutathione | cytosol | 4.4.1.22 | none (spontaneous) | -
FALDH2: Formaldehyde dehydrogenase | Hydroxymethylglutathione + NAD+ <=> S-Formylglutathione + H+ + NADH | cytosol | 1.1.1, 1.1.1.284 | WP_068690843.1 | -
SFGTHi: S-Formylglutathione hydralase | S-Formylglutathione + H2O => Formate + Reduced glutathione + H+ | cytosol | 3.1.2.12 | - | -
GTPCI: GTP cyclohydrolase I | GTP + H2O => 2-Amino-4-hydroxy-6-(erythro-1,2,3-trihydroxypropyl)dihydropteridine triphosphate + Formate + H+ | cytosol | 3.5.4.16 | WP_021988149.1 | -
DNTPPA: Dihydroneopterin triphosphate pyrophosphatase | 2-Amino-4-hydroxy-6-(erythro-1,2,3-trihydroxypropyl)dihydropteridine triphosphate + H2O => Dihydroneopterin monophosphate + H+ + Diphosphate | cytosol | 3.6.1.67 | WP_021987589.1 | -
DNMPPA: Dihydroneopterin monophosphate dephosphorylase | Dihydroneopterin monophosphate + H2O => Dihydroneopterin + Phosphate | cytosol | 3.6.1.- | WP_021987589.1 or WP_068690543.1 | -
DHNPA2r: Dihydroneopterin aldolase reversible | Dihydroneopterin <=> 6-hydroxymethyl dihydropterin + Glycolaldehyde | cytosol | 4.1.2.25 | WP_021987524.1 | -
HPPK2: 6-hydroxymethyl-dihydropterin pyrophosphokinase | 6-hydroxymethyl dihydropterin + ATP => 6-hydroxymethyl-dihydropterin pyrophosphate + AMP + H+ | cytosol | 2.7.6.3 | WP_021989082.1 | -
GTPCII2: GTP cyclohydrolase II (25drapp) | GTP + 3 H2O => 2,5-Diamino-6-(ribosylamino)-4-(3H)-pyrimidinone 5'-phosphate + Formate + 2 H+ + Diphosphate | cytosol | 3.5.4.25 | WP_021988260.1 | -
DHPPDA2: Diaminohydroxyphosphoribosylaminopryrimidine deaminase (25drapp) | 2,5-Diamino-6-(ribosylamino)-4-(3H)-pyrimidinone 5'-phosphate + H+ + H2O => 5-Amino-6-(5'-phosphoribosylamino)uracil + Ammonium | cytosol | 3.5.4.26 | - | -
APRAUR: 5-amino-6-(5-phosphoribosylamino)uracil reductase | 5-Amino-6-(5'-phosphoribosylamino)uracil + H+ + NADPH => 5-Amino-6-(5'-phosphoribitylamino)uracil + NADP+ | cytosol | 1.1.1.193 | WP_068692229.1 | -
PMDPHT: Pyrimidine phosphatase | 5-Amino-6-(5'-phosphoribitylamino)uracil + H2O => 4-(1-D-Ribitylamino)-5-aminouracil + Phosphate | cytosol | 3.1.3.- | - | -
GTPDPK: GTP diphosphokinase | ATP + GTP => AMP + Guanosine 3'-diphosphate 5'-triphosphate + H+ | cytosol | 2.7.6.5 | WP_021988053.1 | -
GDPTPDP: Guanosine 3'-diphosphate 5'-triphosphate 3'-diphosphatase | Guanosine 3'-diphosphate 5'-triphosphate + H2O => GTP + Diphosphate | cytosol | 3.1.7.2 | WP_068689092.1 | -
HMPK1: Hydroxymethylpyrimidine kinase (ATP) | 4-Amino-5-hydroxymethyl-2-methylpyrimidine + ATP => 4-Amino-2-methyl-5-phosphomethylpyrimidine + ADP + H+ | cytosol | 2.7.1.49 | WP_021987058.1 or WP_068689839.1 | -
IPDPS: 1-hydroxy-2-methyl-2-(E)-butenyl 4-diphosphate reductase (ipdp) | H+ + 1-hydroxy-2-methyl-2-(E)-butenyl 4-diphosphate + NADH => H2O + Isopentenyl diphosphate + NAD+ | cytosol | 1.17.1.2 | WP_068692173.1 or WP_082989318.1 | -
LIPOCT: Lipoyl(octanoyl) transferase | H+ + Octanoyl-ACP (n-C8:0ACP) => Acyl carrier protein + Octanoate (protein bound) | cytosol | - | WP_021988619.1 | -
LIPOS: Lipoate synthase | [4Fe-4S] iron-sulfur cluster + 2 S-Adenosyl-L-methionine + H+ + NAD+ + Octanoate (protein bound) => [2Fe-2S] iron-sulfur cluster + 2 5'-Deoxyadenosine + 2 Fe2+ + Lipoate (protein bound) + 2 L-Methionine + NADH | cytosol | - | WP_021988618.1 | -
BTS5: Biotin synthase | [2Fe-2S] iron-sulfur cluster + S-Adenosyl-L-methionine + Dethiobiotin => [2Fe-1S] desulfurated iron-sulfur cluster + Biotin + 5'-Deoxyadenosine + H+ + L-Methionine | cytosol | - | WP_068692110.1 | -
S2FE2SR: SUF [2Fe-2S] regeneration | [2Fe-1S] desulfurated iron-sulfur cluster + ATP + H2O + SufBCD scaffold complex + SufSE with bound sulfur => ADP + 5 H+ + Phosphate + SufBCD with bound [2Fe-2S] cluster + SufSE sulfur acceptor complex | cytosol | - | WP_021986799.1 and WP_021986801.1 and WP_021986802.1 and WP_068691830.1 and WP_068692423.1 | -
S2FE2SS2: SUF [2Fe-2S] Synthesis II | ATP + FADH2 + 2 Fe2+ + H2O + SufBCD with bound [2Fe-2S] cluster + 2 SufSE with bound sulfur => ADP + FAD + 7 H+ + Phosphate + SufBCD with two bound [2Fe-2S] clusters + 2 SufSE sulfur acceptor complex | cytosol | - | - | -
S4FE4SR: SUF [4Fe-4S] Reduction | FADH2 + 2 H+ + SufBCD with two bound [2Fe-2S] clusters => FAD + SufBCD with bound [4Fe-4S] cluster | cytosol | - | WP_021986801.1 and WP_021986802.1 and WP_068691830.1 | -
S4FE4ST: SUF [4Fe-4S] Transfer | 4 H+ + SufBCD with bound [4Fe-4S] cluster => [4Fe-4S] iron-sulfur cluster + SufBCD scaffold complex | cytosol | - | - | -
FESD1s: Iron-sulfur cluster damage (peroxide, spontaneous) | 2 [4Fe-4S] iron-sulfur cluster + 2 H+ + Hydrogen peroxide => 2 [3Fe-4S] damaged iron-sulfur cluster + 2 Fe3+ + 2 H2O | cytosol | - | none (spontaneous) | -
FESR: Iron-sulfur cluster repair | [3Fe-4S] damaged iron-sulfur cluster + Fe2+ => [4Fe-4S] iron-sulfur cluster | cytosol | - | - | -
SCYSDS: SUF Cysteine desulfuration | L-Cysteine + SufSE sulfur acceptor complex => L-Alanine + SufSE with bound sulfur | cytosol | - | WP_021986799.1 and WP_068692423.1 | -
MOHMT: 3-methyl-2-oxobutanoate hydroxymethyltransferase | 3-Methyl-2-oxobutanoate + H2O + 5,10-Methylenetetrahydrofolate => 2-Dehydropantoate + 5,6,7,8-Tetrahydrofolate | cytosol | 2.1.2.11 | WP_068689216.1 | -
DPR: 2-dehydropantoate 2-reductase | 2-Dehydropantoate + H+ + NADPH => NADP+ + (R)-Pantoate | cytosol | 1.1.1.169 | - | -
NADDP: NAD diphosphatase | H2O + NAD+ => AMP + 2 H+ + NMN | cytosol | 3.6.1.9 | WP_068689060.1 | -
NMNAT: Nicotinamide-nucleotide adenylyltransferase | ATP + H+ + NMN => NAD+ + Diphosphate | cytosol | 2.7.7.18 | WP_068691445.1 | -
NADK: NAD kinase | ATP + NAD+ => ADP + H+ + NADP+ | cytosol | 2.7.1.23 | WP_021988046.1 | -
NADS1: NAD synthase (nh3) | ATP + Deamino-NAD+ + Ammonium => AMP + H+ + NAD+ + Diphosphate | cytosol | 6.3.1.5 | WP_021988183.1 | -
NNAM: Nicotinamidase | H2O + Nicotinamide => Nicotinate + Ammonium | cytosol | 3.5.1.19 | - | -
NPHS: Naphthoate synthase | O-Succinylbenzoyl-CoA => CoA + 1,4-Dihydroxy-2-naphthoate | cytosol | 4.1.3.36 | - | -
OCTNLL: Octanoate non-lipoylated apo domain ligase | ATP + H+ + Octanoate (n-C8:0) => AMP + Octanoate (protein bound) + Diphosphate | cytosol | - | WP_068688426.1 | -
PPCDC: Phosphopantothenoylcysteine decarboxylase | N-((R)-4-Phosphopantothenoyl)-L-cysteine + H+ => CO2 + Pantetheine 4'-phosphate | cytosol | 4.1.1.36 | WP_068691768.1 | -
PTPATi: Pantetheine-phosphate adenylyltransferase | ATP + H+ + Pantetheine 4'-phosphate => Dephospho-CoA + Diphosphate | cytosol | 2.7.7.3 | WP_021987475.1 | -
DPCOAK: Dephospho-CoA kinase | ATP + Dephospho-CoA => ADP + CoA + H+ | cytosol | 2.7.1.24 | WP_068688589.1 | -